Gut microbiome atlas model msp_0104: Steroid hormone biosynthesis
Organism: Emergencia timonensis (metagenomic species pangenome msp_0104)
4 reactions.
The model file names no subsystems; reactions are grouped by the subsystem or pathway that their identifiers have in BiGG, VMH, KEGG or MetaCyc, so a group may be only a fragment of its pathway.

1. Cortolone:NAD+ oxidoreductase (rxn03301), EC 1.1.1.53
   NADH + H+ + Urocortisone => NAD + Cortolone  (cytosol)

2. Cortol:NAD+ oxidoreductase (rxn03304), EC 1.1.1.53
   NADH + H+ + Urocortisol => NAD + Cortol  (cytosol)

3. 3alpha,20alpha,21-Trihydroxy-5beta-pregnane-11-one:NAD+ (rxn03313), EC 1.1.1.53
   NADH + H+ + 5beta-Pregnane-3alpha,21-diol-11,20-dione => NAD + 3alpha,20alpha,21-Trihydroxy-5beta-pregnane-11-one  (cytosol)

4. Pregnanediol:NAD+ oxidoreductase (rxn03316), EC 1.1.1.53
   NADH + H+ + 3alpha-Hydroxy-5beta-pregnane-20-one => NAD + Diol  (cytosol)